AGORA2 Staphylococcus aureus subsp aureus CIG1500: Reactions with no subsystem
Organism: Staphylococcus aureus subsp aureus CIG1500
13 reactions and 19 genes.

- ADP [cytosol] + 4 H+ [extracellular space] + phosphate [cytosol] -> ATP [cytosol] + H2O [cytosol] + 3 H+ [cytosol]. ATP synthase (four protons for one ATP) (EC 3.6.3.14), encoded by unknown gene and DH58_RS18885 and DH58_RS18880 and DH58_RS18895 and unknown gene and DH58_RS18890 and DH58_RS18900 and unknown genes. MetaNetX MNXR81785.
- 2 H+ [cytosol] + 0.5 O2 [cytosol] + Ubiquinol-8 [cytosol] -> H2O [cytosol] + 2 H+ [extracellular space] + Ubiquinone-8 [cytosol]. cytochrome oxidase bd (ubiquinol-8: 2 protons) (EC 1.10.3.14), encoded by 931437.3.1664.peg or 931437.3.1665.peg. MetaNetX MNXR55178.
- Hydrogen [cytosol] + 2 H+ [cytosol] + Ubiquinone-8 [cytosol] -> 2 H+ [extracellular space] + Ubiquinol-8 [cytosol]. hydrogenase (ubiquinone-8: 2 protons) (EC 1.12.99.6), encoded by unknown genes and DH58_RS12495 and unknown genes. MetaNetX MNXR69266.
- H+ + NADH + Ubiquinone-8 -> NAD+ + Ubiquinol-8 in the cytosol. NADH dehydrogenase (ubiquinone-8 ) (EC 1.6.5.3), encoded by (DH58_RS04075 or DH58_RS04060) or DH58_RS09815. MetaNetX MNXR83430.
- 2 H+ [cytosol] + Nitrate [cytosol] + Ubiquinol-8 [cytosol] -> H2O [cytosol] + 2 H+ [extracellular space] + Nitrite [cytosol] + Ubiquinone-8 [cytosol]. Nitrate reductase (Ubiquinol-8) (EC 1.7.99.4), encoded by 931437.3.398_3.peg or 931437.3.399_4.peg or 931437.3.400_2.peg or 931437.3.401_1.peg. MetaNetX MNXR55771.
- 4 H+ [cytosol] + Menaquinol 8 [cytosol] + 0.5 O2 [cytosol] -> H2O [cytosol] + 4 H+ [extracellular space] + Menaquinone 8 [cytosol]. Cytochrome oxidase, proton pump (Menaquinol) (EC 1.10.3.12), encoded by 931437.3.1636_10.peg or 931437.3.1637_9.peg or 931437.3.1638_11.peg or 931437.3.1639_12.peg.
- H+ + Menaquinone 8 + NADH -> Menaquinol 8 + NAD+ in the cytosol. NADH dehydrogenase (menaquinone-8 & 0 protons) (EC 1.6.5.3), encoded by (DH58_RS04075 or DH58_RS04060) or DH58_RS09815. MetaNetX MNXR83428.
- 2 H+ [cytosol] + Menaquinol 8 [cytosol] + 0.5 O2 [cytosol] -> H2O [cytosol] + 2 H+ [extracellular space] + Menaquinone 8 [cytosol]. cytochrome oxidase bd (menaquinol-8: 2 protons) (EC 1.10.3.12), encoded by 931437.3.1664.peg or 931437.3.1665.peg. MetaNetX MNXR68616.
- 0.0079397 10-Formyltetrahydrofolate + 0.0079397 2-Demethylmenaquinone 8 + 0.0079397 5-Methyltetrahydrofolate + 0.0079397 acyl carrier protein + 0.0018061 Peptidoglycan polymer (n subunits) + 0.0079397 Adenosylcobalamin + 0.0018061 Anteisoheptadecanoyllipoteichoic acid (n=24), linked, unsubstituted + 0.0018061 Anteisoheptadecanoyllipoteichoic acid (n=24), linked, N-acetyl-D-glucosamine + 0.0018061 Anteisoheptadecanoyllipoteichoic acid (n=24), linked, D-alanine substituted + 0.0018061 Anteisoheptadecanoyllipoteichoic acid (n=24), linked, glucose substituted + 0.26756 L-alanine + 0.0079397 S-Adenosyl-L-methionine + 0.1934 L-arginine + 0.14833 L-asparagine + 0.14833 L-aspartate + 41.2914 ATP + 0.0079397 calcium(2+) + 0.0079397 Chloride + 0.0085871 cardiolipin (tetraoctadecanoyl, n-C18:0) + 0.0085871 cardiolipin (14-methyl-hexadecanoyl, anteiso-C17) + 0.0085871 cardiolipin (15-methyl-hexadecanoyl, iso-C17) + 0.0079397 CoA + 0.0079397 Co2+ + 0.026124 CTP + 0.0079397 Cu2+ + 0.056954 L-cysteine + 0.018035 dATP + 0.0088429 dCTP + 0.0088429 dGTP + DNA replication + 0.018035 dTTP + 0.0079397 FAD + 0.0079397 Fe2+ + 0.0079397 Fe3+ + 0.261 L-glutamine + 0.261 L-glutamate + 0.40933 Glycine + 0.0018061 glycerol teichoic acid (n=45), linked, unsubstituted + 0.0018061 glycerol teichoic acid (n=45), linked, D-ala substituted + 0.0018061 glycerol teichoic acid (n=45), linked, glucose substituted + 0.0079397 Reduced glutathione + 0.042403 GTP + 41.257 H+ + 0.081948 L-histidine + 0.0018061 Isoheptadecanoyllipoteichoic acid (n=24), linked, unsubstituted + 0.0018061 Isoheptadecanoyllipoteichoic acid (n=24), linked, N-acetyl-D-glucosamine + 0.0018061 Isoheptadecanoyllipoteichoic acid (n=24), linked, D-alanine substituted + 0.0018061 Isoheptadecanoyllipoteichoic acid (n=24), linked, glucose substituted + 0.27043 L-isoleucine + 0.0079397 potassium + 0.34746 L-leucine + 0.3237 L-lysine + 0.1135 L-methionine + 0.0079397 magnesium + 0.0079397 Mn2+ + 0.0079397 Menaquinone 8 + 0.0079397 NAD+ + 0.0079397 NADP+ + 0.0085871 phosphatidylethanolamine (dioctadecanoyl, n-C18:0) + 0.0085871 Phosphatidylethanolamine (14-methyl-hexadecanoyl, anteiso-C17) + 0.0085871 Phosphatidylethanolamine (15-methyl-hexadecanoyl, iso-C17) + 0.0085871 Phosphatidylglycerol (dioctadecanoyl, n-C18:0) + 0.0085871 Phosphatidylglycerol (14-methyl-hexadecanoyl, anteiso-C17) + 0.0085871 Phosphatidylglycerol (15-methyl-hexadecanoyl, iso-C17) + 0.17619 L-phenylalanine + 0.0079397 Protoheme + 0.16103 L-proline + Protein biosynthesis + 0.0079397 Putrescine + 0.0079397 Pyridoxal 5-phosphate + 0.0079397 Ubiquinone-8 + 0.0079397 Riboflavin + RNA transcription + 0.21675 L-serine + 0.0079397 Siroheme + 0.0079397 sulfate + 0.0079397 Spermidine + 0.0018061 Stearoyllipoteichoic acid (n=24), linked, unsubstituted + 0.0018061 Stearoyllipoteichoic acid (n=24), linked, N-acetyl-D-glucosamine + 0.0018061 Stearoyllipoteichoic acid (n=24), linked, D-alanine substituted + 0.0018061 Stearoyllipoteichoic acid (n=24), linked, glucose substituted + 0.0018061 minor teichoic acid (acetylgalactosamine glucose phosphate, n=30) + 0.001806 teichuronic acid (GlcA + GalNac, 45 repeating unit) + 0.0079397 5,6,7,8-Tetrahydrofolate + 0.0079397 Thiamine diphosphate + 0.18684 L-threonine + 0.054496 L-tryptophan + 0.11104 L-tyrosine + 0.0018061 Undecaprenyl diphosphate + 0.001806 UDP-D-glucuronate + 0.028225 UTP + 0.30772 L-valine + 0.0079397 Zinc -> 0.0072242 Peptidoglycan polymer (n-1 subunits) + 41.257 ADP + 0.0079397 apoprotein + Produced biomass + 0.0079397 Cobinamide + 0.0079397 5,6-Dimethylbenzimidazole + 45.354 H2O + 41.2491 phosphate + 0.1849 Diphosphate in the cytosol. bio1, no gene assigned.
- 2 H+ [cytosol] + Menaquinol 8 [cytosol] + Nitrate [cytosol] -> H2O [cytosol] + 2 H+ [extracellular space] + Menaquinone 8 [cytosol] + Nitrite [cytosol]. Nitrate reductase (Menaquinol-8) (EC 1.7.99.4), encoded by 931437.3.398_3.peg or 931437.3.399_4.peg or 931437.3.400_2.peg or 931437.3.401_1.peg. MetaNetX MNXR69545.
- H+ + Menaquinol 8 + Trimethylamine N-oxide -> H2O + Menaquinone 8 + trimethylamine in the cytosol. Trimethylamine N-oxide reductase (menaquinol 8) (EC 1.6.6.9), no gene assigned. MetaNetX MNXR26708.
- 2-Demethylmenaquinone 8 + H+ + NADH -> 2-Demethylmenaquinol 8 + NAD+ in the cytosol. NADH dehydrogenase (demethylmenaquinone-8 & 0 protons) (EC 1.6.5.3), encoded by (DH58_RS04060 or DH58_RS04075) or DH58_RS09815. MetaNetX MNXR26765.
- 2-Demethylmenaquinol 8 + H+ + Trimethylamine N-oxide -> 2-Demethylmenaquinone 8 + H2O + trimethylamine in the cytosol. Trimethylamine N-oxide reductase (demethylmenaquinol 8) (EC 1.6.6.9), no gene assigned. MetaNetX MNXR26771.

Genes: DH58_RS18885, DH58_RS18880, DH58_RS18895, DH58_RS18890, DH58_RS18900, 931437.3.1636_10.peg, 931437.3.1637_9.peg, 931437.3.1638_11.peg, 931437.3.1639_12.peg, 931437.3.1664.peg, 931437.3.1665.peg, DH58_RS12495, DH58_RS04075, DH58_RS04060, DH58_RS09815, 931437.3.398_3.peg, 931437.3.399_4.peg, 931437.3.400_2.peg, 931437.3.401_1.peg